A KEGG organism pathway
Organism: Brucella canis RM6/66 (Prokaryotes > Bacteria > Alphaproteobacteria > Brucella)
Derived from the reference map by orthology, which does not show that the pathway is active here.

## Reaction sequence 1
(1) D-Fructose 6-phosphate => D-Glucosamine 6-phosphate. L-Glutamine + D-Fructose 6-phosphate <=> L-Glutamate + D-Glucosamine 6-phosphate (R00768, EC 2.6.1.16). Catalysed by glutamine---fructose-6-phosphate transaminase (isomerizing): glmS (DK60_2293), DK60_2603.
(2) D-Glucosamine 6-phosphate <=> alpha-D-Glucosamine 1-phosphate. alpha-D-Glucosamine 1-phosphate <=> D-Glucosamine 6-phosphate (R02060, EC 5.4.2.10). Catalysed by phosphoglucosamine mutase: glmM (DK60_1698).
(3) alpha-D-Glucosamine 1-phosphate => N-Acetyl-alpha-D-glucosamine 1-phosphate. Acetyl-CoA + alpha-D-Glucosamine 1-phosphate <=> CoA + N-Acetyl-alpha-D-glucosamine 1-phosphate (R05332, EC 2.3.1.157). Catalysed by bifunctional UDP-N-acetylglucosamine pyrophosphorylase / glucosamine-1-phosphate N-acetyltransferase: glmU (DK60_2294).
(4) N-Acetyl-alpha-D-glucosamine 1-phosphate => UDP-N-acetyl-alpha-D-glucosamine. UTP + N-Acetyl-alpha-D-glucosamine 1-phosphate <=> Diphosphate + UDP-N-acetyl-alpha-D-glucosamine (R00416, EC 2.7.7.23). Catalysed by bifunctional UDP-N-acetylglucosamine pyrophosphorylase / glucosamine-1-phosphate N-acetyltransferase: glmU.
(5) UDP-N-acetyl-alpha-D-glucosamine => UDP-N-acetyl-3-(1-carboxyvinyl)-D-glucosamine. Phosphoenolpyruvate + UDP-N-acetyl-alpha-D-glucosamine <=> UDP-N-acetyl-3-(1-carboxyvinyl)-D-glucosamine + Orthophosphate (R00660, EC 2.5.1.7). Catalysed by UDP-N-acetylglucosamine 1-carboxyvinyltransferase: murA (DK60_354).
(6) UDP-N-acetyl-3-(1-carboxyvinyl)-D-glucosamine => UDP-N-acetylmuramate. UDP-N-acetylmuramate + NAD+ <=> UDP-N-acetyl-3-(1-carboxyvinyl)-D-glucosamine + NADH + H+ (R03191, EC 1.3.1.98). Catalysed by UDP-N-acetylmuramate dehydrogenase: murB (DK60_1459). Alternatively: UDP-N-acetylmuramate + NADP+ <=> UDP-N-acetyl-3-(1-carboxyvinyl)-D-glucosamine + NADPH + H+ (R03192, EC 1.3.1.98). Catalysed by UDP-N-acetylmuramate dehydrogenase: murB.

## Reaction sequence 2
(1) alpha-D-Glucose => alpha-D-Glucose 6-phosphate. ATP + alpha-D-Glucose <=> ADP + alpha-D-Glucose 6-phosphate (R01786, EC 2.7.1.2). Catalysed by glucokinase: glk (DK60_2732).
(2) alpha-D-Glucose 6-phosphate <=> D-Glucose 1-phosphate. D-Glucose 1-phosphate <=> alpha-D-Glucose 6-phosphate (R00959, EC 5.4.2.2). Catalysed by phosphoglucomutase: pgm (DK60_166).
(3) D-Glucose 1-phosphate <=> UDP-glucose. UTP + D-Glucose 1-phosphate <=> Diphosphate + UDP-glucose (R00289, EC 2.7.7.9). Catalysed by UTP--glucose-1-phosphate uridylyltransferase: galU (DK60_2958).

## Reaction sequence 3
(1) UDP-glucose => UDP-glucuronate. UDP-glucose + H2O + 2 NAD+ <=> UDP-glucuronate + 2 NADH + 2 H+ (R00286, EC 1.1.1.22). Catalysed by UDPglucose 6-dehydrogenase: DK60_2258.
(2) UDP-glucuronate => UDP-D-xylose. UDP-glucuronate <=> UDP-D-xylose + CO2 (R01384, EC 4.1.1.35). Catalysed by UDP-glucuronate decarboxylase: DK60_2255.
(3) UDP-D-xylose <=> UDP-L-arabinose. UDP-L-arabinose <=> UDP-D-xylose (R01473, EC 5.1.3.5). Catalysed by UDP-arabinose 4-epimerase: galE (DK60_2256).

## Reaction sequence 4
(1) D-Fructose 6-phosphate <=> D-Mannose 6-phosphate. D-Mannose 6-phosphate <=> D-Fructose 6-phosphate (R00772, EC 5.3.1.8). Catalysed by mannose-1-phosphate guanylyltransferase / mannose-6-phosphate isomerase: DK60_2074.
(2) D-Mannose 6-phosphate <=> D-Mannose 1-phosphate (R01818, EC 5.4.2.8). Catalysed by phosphomannomutase: DK60_2075, DK60_616.
(3) D-Mannose 1-phosphate <=> GDP-mannose. GTP + D-Mannose 1-phosphate <=> Diphosphate + GDP-mannose (R00885, EC 2.7.7.13). Catalysed by mannose-1-phosphate guanylyltransferase: DK60_617; mannose-1-phosphate guanylyltransferase / mannose-6-phosphate isomerase: DK60_2074.
(4) GDP-mannose => GDP-4-dehydro-6-deoxy-D-mannose. GDP-mannose <=> GDP-4-dehydro-6-deoxy-D-mannose + H2O (R00888, EC 4.2.1.47). Catalysed by GDPmannose 4,6-dehydratase: gmd (DK60_2146), gmd (DK60_605).
(5) GDP-4-dehydro-6-deoxy-D-mannose => GDP-4-amino-4,6-dideoxy-alpha-D-mannose. GDP-4-amino-4,6-dideoxy-alpha-D-mannose + 2-Oxoglutarate <=> GDP-4-dehydro-6-deoxy-D-mannose + L-Glutamate (R10460, EC 2.6.1.102). Catalysed by perosamine synthetase: DK60_604.

## Reaction sequence 5 (genes listed for only part of it)
(1) 1,6-Anhydro-N-acetyl-beta-muramate => N-Acetylmuramic acid 6-phosphate. ATP + 1,6-Anhydro-N-acetyl-beta-muramate + H2O <=> ADP + N-Acetylmuramic acid 6-phosphate (R12755, EC 2.7.1.170). Catalysed by anhydro-N-acetylmuramic acid kinase: DK60_981.
(2) N-Acetylmuramic acid 6-phosphate => N-Acetylmuramate. Reaction R11785. No gene is listed for this step.
(3) N-Acetylmuramate => N-Acetylmuramic acid alpha-1-phosphate. N-Acetylmuramate + ATP <=> N-Acetylmuramic acid alpha-1-phosphate + ADP (R11024, EC 2.7.1.221). Catalysed by N-acetylmuramate 1-kinase: DK60_32.
(4) N-Acetylmuramic acid alpha-1-phosphate => UDP-N-acetylmuramate. N-Acetylmuramic acid alpha-1-phosphate + UTP <=> UDP-N-acetylmuramate + Diphosphate (R11025, EC 2.7.7.99). Catalysed by N-acetyl-alpha-D-muramate 1-phosphate uridylyltransferase: DK60_33.

## Further reactions
- UDP-glucose <=> UDP-alpha-D-galactose (R00291, EC 5.1.3.2). Catalysed by UDP-glucose 4-epimerase: galE (DK60_1117).
- N-Acetyl-D-mannosamine => N-Acetyl-D-mannosamine 6-phosphate. ATP + N-Acetyl-D-mannosamine <=> ADP + N-Acetyl-D-mannosamine 6-phosphate (R02705, EC 2.7.1.60). Catalysed by N-acetylmannosamine-6-phosphate 2-epimerase / N-acetylmannosamine kinase: DK60_2138.
- N-Acetyl-D-mannosamine 6-phosphate <=> N-Acetyl-D-glucosamine 6-phosphate. N-Acetyl-D-glucosamine 6-phosphate <=> N-Acetyl-D-mannosamine 6-phosphate (R02087, EC 5.1.3.9). Catalysed by N-acetylmannosamine-6-phosphate 2-epimerase / N-acetylmannosamine kinase: DK60_2138.
- N-Acetyl-D-glucosamine 6-phosphate => D-Glucosamine 6-phosphate. N-Acetyl-D-glucosamine 6-phosphate + H2O <=> D-Glucosamine 6-phosphate + Acetate (R02059, EC 3.5.1.25). Catalysed by N-acetylglucosamine-6-phosphate deacetylase: nagA (DK60_2602).
- N-Acetyl-D-glucosamine => N-Acetyl-alpha-D-glucosamine 1-phosphate. N-Acetyl-D-glucosamine + ATP <=> N-Acetyl-alpha-D-glucosamine 1-phosphate + ADP (R08968, EC 2.7.1.162, 2.7.1.-). Catalysed by N-acetylmuramate 1-kinase: DK60_32.
- D-Glucosamine => D-Glucosamine 6-phosphate. ATP + D-Glucosamine <=> ADP + D-Glucosamine 6-phosphate (R01961, EC 2.7.1.8). Catalysed by glucosamine kinase: DK60_2232, DK60_2803.
- Chitobiose => N-Acetyl-D-glucosamine. Chitobiose + H2O <=> 2 N-Acetyl-D-glucosamine (R00022, EC 3.2.1.52). Catalysed by beta-N-acetylhexosaminidase: DK60_937.
- alpha-D-Glucose 6-phosphate <=> beta-D-Fructose 6-phosphate (R02740, EC 5.3.1.9). Catalysed by glucose-6-phosphate isomerase: DK60_384.
- alpha-D-Glucose 6-phosphate <=> D-Fructose 6-phosphate (R13199, EC 5.3.1.9). Catalysed by glucose-6-phosphate isomerase: DK60_384.
- D-Glucose 1-phosphate <=> CDP-glucose. CTP + D-Glucose 1-phosphate <=> Diphosphate + CDP-glucose (R00956, EC 2.7.7.33). Catalysed by glucose-1-phosphate cytidylyltransferase: DK60_2167.
- D-Mannose => D-Mannose 6-phosphate. Protein N(pi)-phospho-L-histidine + D-Mannose <=> Protein histidine + D-Mannose 6-phosphate (R02630, EC 2.7.1.191). Catalysed by mannose PTS system EIIA component: DK60_28.
- GDP-L-fucose <=> GDP-4-dehydro-6-deoxy-D-mannose. GDP-L-fucose + NADP+ <=> GDP-4-dehydro-6-deoxy-D-mannose + NADPH + H+ (R05692, EC 1.1.1.271). Catalysed by GDP-L-fucose synthase: ger1 (DK60_2145).
- D-Fructose => D-Fructose 6-phosphate. ATP + D-Fructose <=> ADP + D-Fructose 6-phosphate (R00760, EC 2.7.1.4). Catalysed by fructokinase: DK60_222.

## Other genes on the map
- DK60_1611: aminotransferase class I and II family protein [K13017; EC 2.6.1.98]

## Compounds on the reference map, across all species
UDP-glucose; D-Glucose; UDP-N-acetyl-alpha-D-glucosamine; UDP-alpha-D-galactose; D-Fructose 6-phosphate; D-Fructose; GDP-mannose; D-Glucose 1-phosphate; CMP-N-acetylneuraminate; N-Acetyl-D-glucosamine; D-Mannose; UDP-glucuronate; D-Xylose; UDP-D-xylose; D-Glucuronate; UDP-N-acetyl-D-galactosamine; D-Arabinose; L-Arabinose; alpha-D-Glucose; N-Acetylneuraminate; D-Mannose 6-phosphate; GDP-L-fucose; D-Glucosamine; D-Galacturonate; D-Glucosamine 6-phosphate; N-Acetyl-D-glucosamine 6-phosphate; GDP-glucose; alpha-D-Galactose 1-phosphate; Chitin; ADP-glucose; CDP-glucose; UDP-D-galacturonate; D-Mannose 1-phosphate; N-Acetyl-D-mannosamine; alpha-D-Glucose 6-phosphate; Pectin; Chitosan; UDP-L-arabinose; GDP-D-mannuronate; alpha-D-Galactose; Ferricytochrome b5; Ferrocytochrome b5; L-Fucose; UDP-N-acetylmuramate; N-Acetyl-D-galactosamine; UDP-N-acetyl-D-mannosamine; CDP-4-dehydro-6-deoxy-D-glucose; GDP-4-dehydro-6-deoxy-D-mannose; UDP-apiose; Chitobiose; CDP-abequose; UDP-L-rhamnose; GDP-L-galactose; 1,4-beta-D-Xylan; Arabinan; N-Acetylmuramate; GDP-6-deoxy-D-talose; L-Fucose 1-phosphate; GDP-6-deoxy-D-mannose; N-Glycoloyl-neuraminate; CDP-3,6-dideoxy-D-glucose; CDP-3,6-dideoxy-D-mannose; CMP-N-glycoloylneuraminate; UDP-alpha-D-galactofuranose; beta-L-Arabinose 1-phosphate; 1-Phospho-alpha-D-galacturonate; UDP-4-dehydro-6-deoxy-D-glucose; N-Acetyl-D-mannosamine 6-phosphate; CDP-4-dehydro-3,6-dideoxy-D-glucose; N-Acetyl-alpha-D-glucosamine 1-phosphate; UDP-N-acetyl-2-amino-2-deoxy-D-glucuronate; UDP-2-acetamido-4-dehydro-2,6-dideoxyglucose; UDP-2-acetamido-4-amino-2,4,6-trideoxy-alpha-D-glucose; UDP-N-acetyl-3-(1-carboxyvinyl)-D-glucosamine; D-Glucuronate 1-phosphate; D-Glucosaminide; alpha-D-Glucosamine 1-phosphate; UDP-N-acetyl-D-mannosaminouronate; N-Acetylneuraminate 9-phosphate; D-Galactosamine 6-phosphate; UDP-6-sulfoquinovose; UDP-N-acetyl-D-galactosaminuronic acid; GDP-L-gulose; UDP-L-Ara4N; UDP-L-Ara4FN; UDP-L-Ara4O; Undecaprenyl phosphate alpha-L-Ara4FN; Undecaprenyl phosphate alpha-L-Ara4N; alpha-D-Arabinopyranose 1-phosphate; N-Acetylmuramic acid 6-phosphate; GDP-D-arabinopyranose; CDP-4-dehydro-3,6-dideoxy-D-glucose epimer; CDP-ascarylose; UDP-4-keto-rhamnose; N-Acetyl-alpha-D-galactosamine 1-phosphate; UDP-L-arabinofuranose; UDP-2,3-diacetamido-2,3-dideoxy-alpha-D-glucuronate; UDP-2,3-diacetamido-2,3-dideoxy-alpha-D-mannuronate; 1,6-Anhydro-N-acetyl-beta-muramate; UDP-2-acetamido-2,6-dideoxy-beta-L-arabino-hexos-4-ulose; UDP-4-amino-4,6-dideoxy-N-acetyl-beta-L-altrosamine; UDP-2,4-bis(acetamido)-2,4,6-trideoxy-beta-L-altropyranose; 2,4-Bis(acetamido)-2,4,6-trideoxy-beta-L-altropyranose; Pseudaminic acid; CMP-pseudaminic acid; UDP-N,N'-diacetylbacillosamine; UDP-2-acetamido-3-amino-2,3-dideoxy-alpha-D-glucuronate; UDP-2-acetamido-2-deoxy-alpha-D-ribo-hex-3-uluronate; N,N'-Diacetyllegionaminate; CMP-N,N'-diacetyllegionaminate; 2,4-Diacetamido-2,4,6-trideoxy-D-mannopyranose; GDP-4-amino-4,6-dideoxy-alpha-D-mannose; GDP-4-acetamido-4,6-dideoxy-alpha-D-mannose; 3-Deoxy-D-glycero-D-galacto-non-2-ulopyranosonate; N-Acetylmuramic acid alpha-1-phosphate; 3-Deoxy-D-glycero-D-galacto-non-2-ulopyranosonate 9-phosphate; CMP-3-deoxy-D-glycero-D-galacto-non-2-ulopyranosonate; alpha-D-Galactosamine 1-phosphate

The pathway described above: Amino sugar and nucleotide sugar metabolism - Brucella canis RM6/66
KEGG pathway bcar00520
Class: Metabolism > Carbohydrate metabolism

## Modules complete in this genome
- UDP-Glc biosynthesis, Glc => UDP-Glc (M00549)
- UDP-GlcNAc biosynthesis, prokaryotes, Fru-6P => UDP-GlcNAc (M00909)
- UDP-MurNAc biosynthesis, Fru-6P => UDP-MurNAc (M00995)
- UDP-Xyl/L-Ara biosynthesis, UDP-Glc => UDP-Xyl => UDP-L-Ala (M00997)
- GDP-D-Rha4N biosynthesis, Fru-6P => GDP-D-Rha4N (M01006)
- GDP-Man biosynthesis, Fru-6P => GDP-Man (M01000)

## Related pathways
- Glycolysis / Gluconeogenesis; Pentose and glucuronate interconversions; Fructose and mannose metabolism; Galactose metabolism; Ascorbate and aldarate metabolism; Starch and sucrose metabolism; Polyketide sugar unit biosynthesis; Lipopolysaccharide biosynthesis; Peptidoglycan biosynthesis
